Oxidative phosphorylation in an organism or community that the file does not name
Subsystem of miCZ_H (jdtibochab/sensitivityAnalysis), a genome-scale metabolic model of an organism or community that the file does not name. It holds 7 reactions and 29 genes.

reaction | equation | compartment | EC | gene rule | PMID
ATPSm: F0F1-ATP synthase Complex V | ADP [mitochondria] + 3 H+ [cytoplasm] + Phosphate [mitochondria] → ATP [mitochondria] + 2 H+ [mitochondria] + H2O [mitochondria] | several | 3.6.3.14 | maker_Scaffold_685-augustus-gene-0.113 and augustus_masked_Scaffold_1130-abinit-gene-0.2 and maker_Scaffold_1038-augustus-gene-0.43 and maker_Scaffold_156-augustus-gene-0.44 and snap_masked_Scaffold_291-abinit-gene-0.6 and (snap_masked_Scaffold_291-abinit-gene-0.19 or maker_Scaffold_1766-augustus-gene-0.20) and (maker_Scaffold_5-augustus-gene-0.201 or maker_Scaffold_2732-augustus-gene-0.8) and maker_Scaffold_930-augustus-gene-0.14 and genemark_Scaffold_1087-abinit-gene-0.4 | -
IDPh: Inorganic diphosphatase | H2O + Diphosphate → 2 Phosphate | chloroplast | 3.6.1.1 | (genemark_Scaffold_777-abinit-gene-0.13) or (maker_Scaffold_1004-augustus-gene-0.54) | -
IDPm: inorganic pyrophosphatase | H2O + Diphosphate → 2 Phosphate | mitochondria | 3.6.1.1 | (genemark_Scaffold_777-abinit-gene-0.13) or (maker_Scaffold_1004-augustus-gene-0.54) | -
NADHOR: NADH:ubiquinone oxidoreductase Complex I | H+ + NADH + Ubiquinone → NAD+ + Ubiquinol | mitochondria | 1.6.5.3 | maker_Scaffold_166-augustus-gene-0.252 and augustus_masked_Scaffold_128-abinit-gene-0.11 and maker_Scaffold_183-augustus-gene-0.78 and maker_Scaffold_386-augustus-gene-0.15 and maker_Scaffold_1120-augustus-gene-0.81 and maker_Scaffold_255-augustus-gene-0.125 and maker_Scaffold_888-augustus-gene-0.206 and maker_Scaffold_1168-augustus-gene-0.66 and genemark_Scaffold_64-abinit-gene-0.89 and maker_Scaffold_438-snap-gene-0.29 and maker_Scaffold_1534-snap-gene-0.15 and maker_Scaffold_3-augustus-gene-0.181 and maker_Scaffold_514-snap-gene-0.23 | -
CCP2m: Cytochrome c peroxidase, mitochondrial | 2 Ferrocytochrome c + 2 H+ + Hydrogen peroxide → 2 Ferricytochrome c + 2 H2O | mitochondria | 1.11.1.5 | maker_Scaffold_687-snap-gene-0.60 | -
CYOR(q8)m: ubiquinol-cytochrome c oxidoreductase Complex III | 2 Ferricytochrome c [mitochondria] + 2 H+ [mitochondria] + Ubiquinol [mitochondria] → 2 Ferrocytochrome c [mitochondria] + 4 H+ [cytoplasm] + Ubiquinone [mitochondria] | several | 1.10.2.2 | maker_Scaffold_2109-augustus-gene-0.10 and maker_Scaffold_3-augustus-gene-0.192 | -
CYOO6m: cytochrome c oxidase Complex IV | 4 Ferrocytochrome c [mitochondria] + 8 H+ [mitochondria] + O2 [mitochondria] → 4 Ferricytochrome c [mitochondria] + 4 H+ [cytoplasm] + 2 H2O [mitochondria] | several | 1.9.3.1 | maker_Scaffold_2109-augustus-gene-0.10 and maker_Scaffold_3-augustus-gene-0.192 | -